Path2Models BMID000000142832: Biosynthesis of ansamycins
Organism: Cyanobacterium aponinum (strain PCC 10605)
1 reaction and 1 gene.
The model assigns no subsystems; reactions are grouped by the KEGG pathway of their KEGG reaction, so a group may be only a fragment of its pathway. Arrows are two-way because the pipeline did not curate directions.

1. sedoheptulose-7-phosphate:D-glyceraldehyde-3-phosphate glycolaldehydetransferase (MNXR60191_i), EC 2.2.1.-, 2.2.1.1
   sedoheptulose 7-phosphate(2-) + 1-deoxy-1-imino-D-erythrose 4-phosphate <=> 3-amino-3-deoxy-D-fructose 6-phosphate + D-ribose 5-phosphate  (intracellular)
   Genes: Cyan10605_0242